Pathway: Glycerolipid metabolism - Nostoc sp. ATCC 53789
KEGG pathway nost00561
Organism: Nostoc sp. ATCC 53789 (Prokaryotes > Bacteria > Cyanobacteriota > Nostoc)
Genes are placed on KEGG's reference pathway by orthology. The organism may not use every step.
Class: Metabolism > Lipid metabolism

[Acylglycerol degradation (module M00098, complete in this genome)]
Step 1: Triacylglycerol => 1,2-Diacyl-sn-glycerol. Triacylglycerol + H2O <=> 1,2-Diacyl-sn-glycerol + Fatty acid (R02250, EC 3.1.1.3). Catalysed by triacylglycerol lipase: GJB62_26770.
Step 2: 1,2-Diacyl-sn-glycerol => 1-Acylglycerol. 1,2-Diacyl-sn-glycerol + H2O <=> 1-Acylglycerol + Fatty acid (R02687, EC 3.1.1.3). Catalysed by triacylglycerol lipase: GJB62_26770.
Step 3: 1-Acylglycerol => Glycerol. 1-Acylglycerol + H2O <=> Glycerol + Fatty acid (R01351, EC 3.1.1.23). Catalysed by acylglycerol lipase: GJB62_18595.

[Triacylglycerol biosynthesis (module M00089, partly present)]
Step 1: sn-Glycerol 3-phosphate => 1-Acyl-sn-glycerol 3-phosphate. Reaction R00851. No gene is listed for this step.
Step 2: 1-Acyl-sn-glycerol 3-phosphate => Phosphatidate. Phosphatidate + CoA <=> 1-Acyl-sn-glycerol 3-phosphate + Acyl-CoA (R02241, EC 2.3.1.51). Catalysed by 1-acyl-sn-glycerol-3-phosphate acyltransferase: GJB62_00495.
Step 3: Phosphatidate => 1,2-Diacyl-sn-glycerol. Reaction R02239. No gene is listed for this step.
Step 4: 1,2-Diacyl-sn-glycerol => Triacylglycerol. Triacylglycerol + CoA <=> 1,2-Diacyl-sn-glycerol + Acyl-CoA (R02251, EC 2.3.1.20). Catalysed by diacylglycerol/phytol O-acyltransferase: GJB62_09405, GJB62_30480.

[Further reactions]
UDP-glucose => UDP-6-sulfoquinovose. UDP-glucose + Sulfite <=> UDP-6-sulfoquinovose + H2O (R05775, EC 3.13.1.1). Catalysed by UDP-sulfoquinovose synthase: GJB62_24985.
Glycerol => sn-Glycerol 3-phosphate. ATP + Glycerol <=> ADP + sn-Glycerol 3-phosphate (R00847, EC 2.7.1.30). Catalysed by glycerol kinase: glpK (GJB62_04930).
Acyl phosphate + sn-Glycerol 3-phosphate => 1-Acyl-sn-glycerol 3-phosphate. Acyl phosphate + sn-Glycerol 3-phosphate <=> 1-Acyl-sn-glycerol 3-phosphate + Orthophosphate (R12241, EC 2.3.1.275). Catalysed by acyl phosphate:glycerol-3-phosphate acyltransferase: plsY (GJB62_18805).
1,2-Diacyl-sn-glycerol => Phosphatidate. ATP + 1,2-Diacyl-sn-glycerol <=> ADP + Phosphatidate (R02240, EC 2.7.1.107). Catalysed by diacylglycerol kinase (ATP): GJB62_27745.
1,2-Diacyl-sn-glycerol => 3-D-Glucosyl-1,2-diacylglycerol. UDP-glucose + 1,2-Diacyl-sn-glycerol <=> UDP + 3-D-Glucosyl-1,2-diacylglycerol (R02689, EC 2.4.1.336). Catalysed by 1,2-diacylglycerol 3-beta-glucosyltransferase: GJB62_15000, GJB62_19545.
3-D-Glucosyl-1,2-diacylglycerol <=> 1,2-Diacyl-3-beta-D-galactosyl-sn-glycerol (R11080, EC 5.1.3.34). Catalysed by monoglucosyldiacylglycerol epimerase: GJB62_27565.
Glycerone => Glycerone phosphate. Phosphoenolpyruvate + Glycerone <=> Pyruvate + Glycerone phosphate (R01012, EC 2.7.1.121). Catalysed by phosphoenolpyruvate---glycerone phosphotransferase subunit DhaK: dhaK (GJB62_11975); phosphoenolpyruvate---glycerone phosphotransferase subunit DhaL: dhaL (GJB62_11980).
D-Glyceraldehyde <=> D-Glycerate. D-Glyceraldehyde + NAD+ + H2O <=> D-Glycerate + NADH + H+ (R01752, EC 1.2.1.3). Catalysed by aldehyde dehydrogenase (NAD+): GJB62_26920.
D-Glycerate => 3-Phospho-D-glycerate. ATP + D-Glycerate <=> ADP + 3-Phospho-D-glycerate (R01514, EC 2.7.1.31). Catalysed by D-glycerate 3-kinase: GJB62_13285.
Acyl-[acyl-carrier protein] => Acyl phosphate. Acyl-[acyl-carrier protein] + Orthophosphate <=> Acyl phosphate + Acyl-carrier protein (R12240, EC 2.3.1.274). Catalysed by phosphate acyltransferase: plsX (GJB62_00470).

[Modules complete in this genome]
Acylglycerol degradation (M00098)
